One subsystem of AGORA2 Salmonella enterica subsp enterica serovar Dublin str 3246, a genome-scale metabolic model of Salmonella enterica subsp enterica serovar Dublin str 3246, version 2.01: 31 reactions and 34 genes.

1. acyl-CoA dehydrogenase (Isobutiryl-CoA), EC 1.3.8.1
   2 isobutyryl-CoA(4-) + O2 → 2 2-Methylprop-2-enoyl-CoA + 2 H2O  (cytosol)
   Genes: SD3246_RS09270

2. 2-Methylpropanoyl-coa[c]:(acceptor) 2,3-oxidoreductase, EC 1.3.8.1, 1.3.8.7, 1.3.99.12
   FAD + isobutyryl-CoA(4-) ⇌ 2-Methylprop-2-enoyl-CoA + FADH2  (cytosol)
   Genes: SD3246_RS11940

3. dihydroxy-acid dehydratase (2,3-dihydroxy-3-methylbutanoate), EC 4.2.1.9
   (R)-2,3-Dihydroxy-3-methylbutanoate → 3-methyl-2-oxobutanoate + H2O  (cytosol)
   Genes: 909945.3.3806.peg or 909945.3.4191.peg

4. 3-methyl-2-oxobutanoate synthase, EC 2.3.3.13, 4.1.3.12
   3-Carboxy-3-hydroxy-4-methylpentanoate + CoA + H+ ⇌ 3-methyl-2-oxobutanoate + Acetyl-CoA + H2O  (cytosol)
   Genes: 909945.3.119.peg

5. Valine Transaminase, EC 2.6.1.42, 2.6.1.6
   2-Oxoglutarate + L-valine ⇌ 3-methyl-2-oxobutanoate + L-glutamate  (cytosol)
   Genes: 909945.3.4190_18.peg

6. Valine-pyruvate aminotransferase, reversible, EC 2.6.1.66
   Pyruvate + L-valine ⇌ 3-methyl-2-oxobutanoate + L-alanine  (cytosol)
   Genes: 909945.3.3954.peg

7. Isoleucine Transaminase, EC 2.6.1.42
   2-Oxoglutarate + L-isoleucine ⇌ 3-methyl-2-oxopentanoate + L-glutamate  (cytosol)
   Genes: 909945.3.4190_18.peg

8. 2-oxoisovalerate dehydrogenase (acylating; 3-methyl-2-oxopentanoate), EC 1.2.1.25
   3-methyl-2-oxopentanoate + CoA + NAD+ → 2-methylbutanoyl-CoA(4-) + CO2 + NADH  (cytosol)

9. (S)-2-methylbutanoyl-coa[c]:acceptor 2,3-oxidoreductase, EC 1.3.8.1, 1.3.8.7, 1.3.99.12
   2-methylbutanoyl-CoA(4-) + FAD ⇌ 2-methylcrotonoyl-CoA(4-) + FADH2  (cytosol)
   Genes: SD3246_RS11940

10. (S)-2-methylbutanoyl-CoA:oxygen 2,3-oxidoreductase, EC 1.3.8.1
   2 2-methylbutanoyl-CoA(4-) + O2 → 2 2-methylcrotonoyl-CoA(4-) + 2 H2O  (cytosol)
   Genes: SD3246_RS09270

11. Leucine Transaminase, EC 2.6.1.42, 2.6.1.6, 2.6.1.67
   2-Oxoglutarate + L-leucine ⇌ 4-methyl-2-oxopentanoate + L-glutamate  (cytosol)
   Genes: 909945.3.4190_18.peg

12. 2-oxoisovalerate dehydrogenase (acylating; 4-methyl-2-oxopentaoate), EC 1.2.1.25
   4-methyl-2-oxopentanoate + CoA + NAD+ ⇌ CO2 + Isovaleryl-CoA + NADH  (cytosol)

13. 3 hydroxyisobutyrate dehydrogenase, EC 1.1.1.31
   3-hydroxy-2-methylpropanoate + NAD+ → 2-methyl-3-oxopropanoate + H+ + NADH  (cytosol)
   Genes: SD3246_RS26355 or SD3246_RS19360

14. (2R,3S)-3-methylmalate:NAD+ oxidoreductase
   D-erythro-3-Methylmalate + NAD+ → 2-Oxobutanoate + CO2 + NADH  (cytosol)
   Genes: 909945.3.118.peg

15. (S)-2-Aceto-2-hydroxybutanoate pyruvate-lyase (carboxylating), EC 2.2.1.6
   2-Oxobutanoate + Hydroxy ethyl Thiamin diphosphate ⇌ (S)-2-Aceto-2-hydroxybutanoate + Thiamine diphosphate  (cytosol)
   Genes: 909945.3.121_6.peg or 909945.3.122_7.peg or 909945.3.4089_7.peg or 909945.3.4090_6.peg or 909945.3.4188_6.peg or 909945.3.4189_7.peg

16. (S)-2-Aceto-2-hydroxybutanoate isomerase, EC 1.1.1.86, 5.4.99.3
   (S)-2-Aceto-2-hydroxybutanoate ⇌ (R)-3-Hydroxy-3-methyl-2-oxopentanoate  (cytosol)
   Genes: SD3246_RS26030

17. (R)-2,3-Dihydroxy-3-methylpentanoate:NADP+ oxidoreductase, EC 1.1.1.86
   (R)-2,3-Dihydroxy-3-methylpentanoate + NADP+ ⇌ (R)-3-Hydroxy-3-methyl-2-oxopentanoate + H+ + NADPH  (cytosol)
   Genes: SD3246_RS26030

18. ketol-acid reductoisomerase (2-Acetolactate), EC 1.1.1.86
   (S)-2-Aceto-2-hydroxybutanoate + H+ + NADPH ⇌ (R)-2,3-Dihydroxy-3-methylpentanoate + NADP+  (cytosol)
   Genes: 909945.3.4196.peg

19. Dihydroxy-acid dehydratase (2,3-dihydroxy-3-methylpentanoate), EC 4.2.1.9
   (R)-2,3-Dihydroxy-3-methylpentanoate → 3-methyl-2-oxopentanoate + H2O  (cytosol)
   Genes: 909945.3.3806.peg or 909945.3.4191.peg

20. pyruvatethiamin diphosphate acetaldehydetransferase, EC 2.2.1.6
   H+ + Pyruvate + Thiamine diphosphate → CO2 + Hydroxy ethyl Thiamin diphosphate  (cytosol)
   Genes: (SD3246_RS31260 or SD3246_RS06635) or ((SD3246_RS08360 or SD3246_RS25535 or SD3246_RS25990) and (SD3246_RS25530 or SD3246_RS25995 or SD3246_RS08365)) or SD3246_RS08540

21. 2-Acetolactate pyruvate-lyase (carboxylating), EC 2.2.1.6
   (S)-2-Acetolactate + Thiamine diphosphate ⇌ Hydroxy ethyl Thiamin diphosphate + Pyruvate  (cytosol)
   Genes: 909945.3.121_6.peg or 909945.3.122_7.peg or 909945.3.4089_7.peg or 909945.3.4090_6.peg or 909945.3.4188_6.peg or 909945.3.4189_7.peg

22. Lipoamide synthase, EC 1.2.4.1
   S-Acetyldihydrolipoamide + Thiamine diphosphate → Hydroxy ethyl Thiamin diphosphate + lipoamide  (cytosol)
   Genes: SD3246_RS08540

23. 3-isopropylmalate dehydrogenase (EC 1.1.1.85)
   3-Carboxy-2-hydroxy-4-methylpentanoate + NAD+ ⇌ 3-Carboxy-4-methyl-2-oxopentanoate + H+ + NADH  (cytosol)
   Genes: 909945.3.118.peg

24. 2-Oxo-4-methyl-3-carboxypentanoate decarboxylation, EC 1.1.1.85
   3-Carboxy-4-methyl-2-oxopentanoate + H+ → 4-methyl-2-oxopentanoate + CO2  (cytosol)

25. 3-isopropylmalate dehydratase, EC 4.2.1.33
   3-Carboxy-2-hydroxy-4-methylpentanoate ⇌ 2-Isopropylmaleate + H2O  (cytosol)
   Genes: 909945.3.116_16.peg or 909945.3.117_15.peg or 909945.3.348_15.peg or 909945.3.349_16.peg

26. 2-isopropylmalate hydratase, EC 4.2.1.33
   2-Isopropylmaleate + H2O ⇌ 3-Carboxy-3-hydroxy-4-methylpentanoate  (cytosol)
   Genes: 909945.3.116_16.peg or 909945.3.117_15.peg or 909945.3.348_15.peg or 909945.3.349_16.peg

27. ketol-acid reductoisomerase (2,3-dihydroxy-3-methylbutanoate), EC 1.1.1.86
   (R)-2,3-Dihydroxy-3-methylbutanoate + NADP+ ⇌ (S)-2-Acetolactate + H+ + NADPH  (cytosol)
   Genes: 909945.3.4196.peg

28. (S)-2-Acetolactate isomerase, EC 5.4.99.3, 1.1.1.86
   (S)-2-Acetolactate ⇌ 2-Oxo-3-hydroxyisovalerate  (cytosol)
   Genes: 909945.3.4196.peg

29. ketol-acid reductoisomerase (2,3-dihydroxy-3-methylbutanoate), EC 1.1.1.86
   (R)-2,3-Dihydroxy-3-methylbutanoate + NADP+ ⇌ 2-Oxo-3-hydroxyisovalerate + H+ + NADPH  (cytosol)
   Genes: 909945.3.4196.peg

30. 2-Methylacetyl-CoA thiolase, EC 2.3.1.16
   2-methylacetoacetyl-CoA(4-) + CoA → Acetyl-CoA + Propanoyl-CoA  (cytosol)
   Genes: SD3246_RS19365 or SD3246_RS26350

31. methylmalonate-semialdehyde dehydrogenase (propanol), EC 1.2.1.27
   CoA + NAD+ + Propanal → H+ + NADH + Propanoyl-CoA  (cytosol)
   Genes: SD3246_RS17830

Genes: SD3246_RS26030, SD3246_RS11940, 909945.3.119.peg, 909945.3.121_6.peg, 909945.3.122_7.peg, 909945.3.4089_7.peg, 909945.3.4090_6.peg, 909945.3.4188_6.peg, 909945.3.4189_7.peg, SD3246_RS31260, SD3246_RS06635, SD3246_RS08360, SD3246_RS25535, SD3246_RS25990, SD3246_RS25530, SD3246_RS25995, SD3246_RS08365, SD3246_RS08540, SD3246_RS09270, 909945.3.4196.peg, 909945.3.3806.peg, 909945.3.4191.peg, SD3246_RS26355, SD3246_RS19360, 909945.3.4190_18.peg, 909945.3.118.peg, 909945.3.116_16.peg, 909945.3.117_15.peg, 909945.3.348_15.peg, 909945.3.349_16.peg, SD3246_RS19365, SD3246_RS26350, SD3246_RS17830, 909945.3.3954.peg

Subsystem: Valine, leucine, and isoleucine metabolism